Organism: Saccharomyces cerevisiae
Category: Metabolic

Description:
The biosynthesis of cardiolipin (CL) begins in the endoplasmic reticulum. Glycerone phosphate interacts with an NADPH resulting in the release of NADP and glycerol 3-phosphate. Glycerol 3-phosphate reacts with glycerol-3-phosphate O-acyltransferase resulting in the release of 1-acyl-sn-glycerol 3-phosphate (lysophosphatidic acid or LysoPA). The resulting compound reacts with an acyl-CoA via lysophosphatidate acyltransferase, resulting in the release of a phosphatidic acid (PA or 1,2-diacyl-sn-glycerol 3-phosphate). Phosphatidic acid is transported to the mitochondrial outer membrane. Once in, it gets transported into the mitochondrial inner membrane. The phosphatidic acid reacts with cytidine triphosphate through a phosphatidate cytidyltransferase resulting in the release of a CDP-diacylglycerol (CDP-DG). The resulting compound reacts with a glycerol 3-phosphate through a CDP-diacylglycerol-glycerol-3-phosphate 3-phosphatidyltransferase resulting in the release of cytidine monophosphate and phosphatidylglycerophosphate (PGP). PGP reacts with phosphatidylglycerophosphatase GEP4 resulting in the release of phosphatidylglycerol (PG). PG reacts with a CDP-DG through a cardiolipin synthase resulting in the release of CL and cytidine monophosphate. Cardiolipin remodelling begins with the removal of an acyl chain to form 1-monolysocardiolipin (1-MLCL) via the lipase Cld1p. This is followed by the enzyme Taz1p transferring an acyl chain from a phospholipid (e.g. phosphatidylcholine) to reform cardiolipin.

Proteins:
Glycerol-3-phosphate O-acyltransferase 2 (GPT2, P36148); Glycerol-3-phosphate O-acyltransferase 1 (SCT1, P32784); acyl-CoA:lyso-phospholipid acyltransferase (ALE1, Q08548); Probable 1-acyl-sn-glycerol-3-phosphate acyltransferase (SLC1, P33333); Lipase 4 (TGL4, P36165); Lysophosphatidic acid:oleoyl-CoA acyltransferase 1 (LOA1, Q06508); Lipase 5 (TGL5, Q12043); CDP-diacylglycerol--glycerol-3-phosphate 3-phosphatidyltransferase (PGS1, P25578); Phosphatidate cytidylyltransferase, mitochondrial (TAM41, P53230); Phosphatidylglycerophosphatase GEP4, mitochondrial (GEP4, P38812); Protein UPS1, mitochondrial (UPS1, Q05776); Mitochondrial distribution and morphology protein 34 (MDM34, P53083); Phosphatidate cytidylyltransferase (CDS1, P38221); Mitochondrial distribution and morphology protein 35 (MDM35, O60200); Maintenance of mitochondrial morphology protein 1 (MMM1, P41800); Mitochondrial distribution and morphology protein 10 (MDM10, P18409); Mitochondrial distribution and morphology protein 12 (MDM12, Q92328); Cardiolipin synthase (CMP-forming) (CRD1, Q07560); lipase Cldp1 (CENPK1137D_3078, N1P9W4); transacylase Taz1p (CENPK1137D_1833, N1NWI7)

Metabolites:
(2E)-Hexadecenoyl-CoA; 1-MLCL(0:0/16:0/16:0/16:0); 1-palmitoylglycerol 3-phosphate; 2-MLCL(16:0/16:0/16:0/0:0); CDP-DG(14:0/14:1(11Z)); CDP-DG(14:1(9Z)/20:1(13Z)); CL(14:0/14:1(11Z)/14:1(9Z)/20:1(13Z)); Coenzyme A; Cytidine monophosphate; Cytidine triphosphate; Glycerol 3-phosphate; Glycerone phosphate; Hydrogen Ion; NADP; NADPH; PA(14:0/14:1(11Z)); PG(16:0/16:0); PGP(16:0/16:0); Palmityl-CoA; Phosphate; Pyrophosphate; Water

Reactions and transport:
1. Hydrogen Ion + Glycerone phosphate + NADPH => NADP + Glycerol 3-phosphate
2. (2E)-Hexadecenoyl-CoA + Glycerol 3-phosphate => Coenzyme A + 1-palmitoylglycerol 3-phosphate; catalysed by Glycerol-3-phosphate O-acyltransferase (GPT2, SCT1)
3. Palmityl-CoA + 1-palmitoylglycerol 3-phosphate => Coenzyme A + PA(14:0/14:1(11Z)); catalysed by oleoyl-CoA: lysophosphatidate acyltransferase (LOA1, ALE1, TGL4, SLC1, TGL5)
4. Transport: PA(14:0/14:1(11Z)) [Mitochondrial Outer Membrane] => PA(14:0/14:1(11Z)) [Inner Membrane]; transporter: Ups1/Mdm35p heterodimer (UPS1, MDM35)
5. Transport: PA(14:0/14:1(11Z)) [Endoplasmic Reticulum] => PA(14:0/14:1(11Z)) [Mitochondrial Outer Membrane]; transporter: ERMES COMPLEX (MMM1, MDM12, MDM10, MDM34)
6. PA(14:0/14:1(11Z)) + Cytidine triphosphate + Hydrogen Ion => CDP-DG(14:0/14:1(11Z)) + Pyrophosphate; catalysed by Phosphatidate cytidylyltransferase (CDS1, TAM41); EC 2.7.7.41
7. CDP-DG(14:0/14:1(11Z)) + Glycerol 3-phosphate => Cytidine monophosphate + PGP(16:0/16:0) + Hydrogen Ion; catalysed by CDP-diacylglycerol--glycerol-3-phosphate 3-phosphatidyltransferase (PGS1); EC 2.7.8.5
8. Water + PGP(16:0/16:0) => PG(16:0/16:0) + Phosphate; catalysed by Phosphatidylglycerophosphatase GEP4, mitochondrial (GEP4); EC 3.1.3.27
9. CDP-DG(14:1(9Z)/20:1(13Z)) + PG(16:0/16:0) => Cytidine monophosphate + CL(14:0/14:1(11Z)/14:1(9Z)/20:1(13Z)) + Hydrogen Ion; catalysed by Cardiolipin synthase (CMP-forming) (CRD1); EC 2.7.8.41
10. CL(14:0/14:1(11Z)/14:1(9Z)/20:1(13Z)) => CL(14:0/14:1(11Z)/14:1(9Z)/20:1(13Z)) (the change is not specified)
11. CL(14:0/14:1(11Z)/14:1(9Z)/20:1(13Z)) => 1-MLCL(0:0/16:0/16:0/16:0); catalysed by lipase Cldp1 (CENPK1137D_3078)
12. 1-MLCL(0:0/16:0/16:0/16:0) => 2-MLCL(16:0/16:0/16:0/0:0)
13. 2-MLCL(16:0/16:0/16:0/0:0) => 2-MLCL(16:0/16:0/16:0/0:0) (the change is not specified)
14. 2-MLCL(16:0/16:0/16:0/0:0) => CL(14:0/14:1(11Z)/14:1(9Z)/20:1(13Z)); catalysed by transacylase Taz1p (CENPK1137D_1833)

Pathway: Cardiolipin Biosynthesis CL(14:0/14:1(11Z)/14:1(9Z)/20:1(13Z)) (SMP0007436, PW008294)